Nucleotide Salvage Pathway in an organism or community that the file does not name
Subsystem of iNaus (maureencarey/paradigm), a genome-scale metabolic model of an organism or community that the file does not name. It holds 47 reactions and 3 genes.
The model file names no subsystems; reactions are grouped by the subsystem or pathway that their identifiers have in BiGG, VMH, KEGG or MetaCyc, so a group may be only a fragment of its pathway.

- Adenosine + ATP => ADP + AMP + H+ in the cytoplasm. Adenosine kinase (EC 2.7.1.74, 2.7.1.20), no gene assigned. Rhea 20826, 20825; KEGG R00185; MetaNetX MNXR95456.
- ATP + DAMP => ADP + DADP in the cytoplasm. Deoxyadenylate kinase (EC 2.7.4.13, 2.7.4.11, 2.7.4.3), no gene assigned. Rhea 23101, 23102; KEGG R01547; MetaNetX MNXR96117.
- ATP + DADP => ADP + DATP in the cytoplasm. Nucleoside-diphosphate kinase (ATP:dADP) (EC 2.7.4.6), no gene assigned. Rhea 27674, 27677; KEGG R01137; MetaNetX MNXR101940.
- GTP + H2O => GDP + H+ + Phosphate in the cytoplasm. Nucleoside-triphosphatase (GTP) (EC 3.6.5.3, 3.6.1.5, 3.6.5.4, 3.6.5.1, 3.6.5.5, 3.6.5.2, 3.6.5.6, 3.6.1.15), no gene assigned. Rhea 19672, 19671; KEGG R00335; MetaNetX MNXR102043.
- H2O + XTP => H+ + Diphosphate + Xanthosine 5'-phosphate in the cytoplasm. Nucleoside triphosphate pyrophosphorylase (xtp) (EC 3.6.1.-, 3.6.1.66), no gene assigned. Rhea 28612, 28611; KEGG R02720; MetaNetX MNXR102051.
- AMP + GTP => ADP + GDP in the cytoplasm. Adentylate kinase (GTP) (EC 2.7.4.10, 2.7.4.4), no gene assigned. Rhea 29866, 29863; MetaNetX MNXR95452.
- ATP => CAMP + Diphosphate in the cytoplasm. Adenylate cyclase (EC 4.6.1.1), no gene assigned. Rhea 15389, 15391; KEGG R00089; MetaNetX MNXR95444.
- AMP + H2O => Adenine + Alpha-D-Ribose 5-phosphate in the cytoplasm. AMP nucleosidase (EC 3.2.2.4), no gene assigned. MetaNetX MNXR95827.
- 2 ATP + H+ => P1,P4-Bis(5'-adenosyl) tetraphosphate + Diphosphate in the cytoplasm. Ap4A synthetase (EC 2.7.7), no gene assigned. Rhea 34936, 34937; MetaNetX MNXR95858.
- Cytosine + H2O + H+ => Ammonium + Uracil in the cytoplasm. Cytosine deaminase (EC 3.5.4.1), no gene assigned. Rhea 20606, 20605; KEGG R00974; MetaNetX MNXR96927.
- ATP + GDP => ADP + GTP in the cytoplasm. Nucleoside-diphosphate kinase (ATP:GDP) (EC 2.7.4.6), no gene assigned. Rhea 27688, 27687; KEGG R00330; MetaNetX MNXR96119.
- ATP + UDP => ADP + UTP in the cytoplasm. Nucleoside-diphosphate kinase (ATP:UDP) (EC 2.7.4.6), no gene assigned. Rhea 25098, 25099; KEGG R00156; MetaNetX MNXR101935.
- H2O + UTP => H+ + Diphosphate + UMP in the cytoplasm. Nucleoside triphosphate pyrophosphorylase (utp) (EC 3.6.1.8, 3.6.1.9), no gene assigned. Rhea 29396, 29398; KEGG R00662; MetaNetX MNXR102055.
- ATP + UMP => ADP + UDP in the cytoplasm. UMP kinase (EC 2.7.4.4, 2.7.4.22, 2.7.4.14), no gene assigned. Rhea 24403, 24402; KEGG R00158; MetaNetX MNXR105118.
- GDP + Reduced thioredoxin => DGDP + H2O + Oxidized thioredoxin in the cytoplasm. Ribonucleoside-diphosphate reductase (GDP) (EC 1.17.4.1), no gene assigned. KEGG R02019; MetaNetX MNXR104062.
- ATP + DGDP => ADP + DGTP in the cytoplasm. Nucleoside-diphosphate kinase (ATP:dGDP) (EC 2.7.4.6), no gene assigned. Rhea 27691, 27692; KEGG R01857; MetaNetX MNXR96118.
- DGTP + H2O => DGMP + H+ + Diphosphate in the cytoplasm. Nucleoside triphosphate pyrophosphorylase (dgtp) (EC 3.6.1.-, 3.6.1.19, 3.6.1.9), no gene assigned. Rhea 28365, 28363; KEGG R01855; MetaNetX MNXR102049.
- ATP + DGMP => ADP + DGDP in the cytoplasm. Deoxyguanylate kinase (dGMP:ATP) (EC 2.7.4.13, 2.7.4.8, 2.7.4.12), no gene assigned. Rhea 12697, 12700; KEGG R02090; MetaNetX MNXR97320.
- DGTP + H2O => DGDP + H+ + Phosphate in the cytoplasm. Nucleoside triphosphatase  dGTP (EC 3.6.1.15), no gene assigned. MetaNetX MNXR102044.
- GDP + H2O => GMP + H+ + Phosphate in the cytoplasm. Nucleoside diphosphatase  GDP (EC 3.6.1.6, 3.6.1.5, 3.6.1.42), no gene assigned. Rhea 22158, 22157; KEGG R00328; MetaNetX MNXR101928.
- ATP + GMP => ADP + GDP in the cytoplasm. Guanylate kinase (GMP:ATP) (EC 2.7.4.8), no gene assigned. Rhea 20782, 20783; KEGG R00332; MetaNetX MNXR100144.
- AMP + ATP => 2 ADP in the cytoplasm. Adenylate kinase (EC 2.7.4.3), no gene assigned. Rhea 12974, 12976; KEGG R00127; MetaNetX MNXR95450.
- AMP + ITP => ADP + IDP in the cytoplasm. Adentylate kinase (ITP), no gene assigned. Rhea 29869, 29870; MetaNetX MNXR95453.
- ATP + CMP => ADP + CDP in the cytoplasm. Cytidylate kinase (CMP) (EC 2.7.4.25, 2.7.4.14), no gene assigned. Rhea 11603, 11602; KEGG R00512; MetaNetX MNXR97047.
- ATP + CDP => ADP + CTP in the cytoplasm. Nucleoside-diphosphate kinase (ATP:CDP) (EC 2.7.4.6), no gene assigned. Rhea 25239, 25237; KEGG R00570; MetaNetX MNXR101936.
- CTP + H2O => CDP + H+ + Phosphate in the cytoplasm. Nucleoside-triphosphatase (CTP) (EC 3.6.1.5, 3.6.1.15), no gene assigned. Rhea 29389, 29388; KEGG R00569; MetaNetX MNXR102045.
- CDP + Reduced thioredoxin => DCDP + H2O + Oxidized thioredoxin in the cytoplasm. Ribonucleoside-diphosphate reductase (CDP) (EC 1.17.4.1), no gene assigned. KEGG R02024; MetaNetX MNXR104064.
- ATP + DCDP => ADP + DCTP in the cytoplasm. Nucleoside-diphosphate kinase (ATP:dCDP) (EC 2.7.4.6), no gene assigned. Rhea 27681, 27680; KEGG R02326; MetaNetX MNXR101939.
- DCTP + H2O + H+ => DUTP + Ammonium in the cytoplasm. DCTP deaminase (EC 3.5.4.13), no gene assigned. Rhea 22682, 22683; KEGG R02325; MetaNetX MNXR97201.
- DUTP + H2O => DUMP + H+ + Diphosphate in the cytoplasm. DUTP diphosphatase (EC 3.6.1.-, 3.6.1.9, 3.6.1.23), no gene assigned. Rhea 10251, 10249; KEGG R02100; MetaNetX MNXR97822.
- ATP + DUMP => ADP + DUDP in the cytoplasm. Uridylate kinase (dUMP) (EC 2.7.4.13, 2.7.4.9, 2.7.4.4), no gene assigned. Rhea 30657, 30656; KEGG R02098; MetaNetX MNXR105160.
- ATP + DUDP => ADP + DUTP in the cytoplasm. Nucleoside-diphosphate kinase (ATP:dUDP) (EC 2.7.4.6), no gene assigned. Rhea 28584, 28583; KEGG R02331; MetaNetX MNXR101938.
- DUMP + 5,10-Methylenetetrahydrofolate => 7,8-Dihydrofolate + DTMP in the cytoplasm. Thymidylate synthase (EC 2.1.1.45), no gene assigned. Rhea 12107, 12106; KEGG R02101; MetaNetX MNXR104889.
- ATP + DTMP => ADP + DTDP in the cytoplasm. DTMP kinase (EC 2.7.4.13, 2.7.4.9, 2.7.4.12), no gene assigned. Rhea 13520, 13518; KEGG R02094; MetaNetX MNXR97804.
- ATP + DTDP => ADP + DTTP in the cytoplasm. Nucleoside-diphosphate kinase (ATP:dTDP) (EC 2.7.4.6), no gene assigned. Rhea 27685, 27683; KEGG R02093; MetaNetX MNXR101937.
- DTTP + H2O => DTMP + H+ + Diphosphate in the cytoplasm. Nucleoside triphosphate pyrophosphorylase (dttp) (EC 3.6.1.19, 3.6.1.9), encoded by NESG_00516. Rhea 28535, 28536; KEGG R11323; MetaNetX MNXR97809.
- CDP + H2O => CMP + H+ + Phosphate in the cytoplasm. CDP phosphohydrolase (EC 3.6.1.6, 3.6.1.5), no gene assigned. KEGG R00514; MetaNetX MNXR96559.
- CTP + H2O => CMP + H+ + Diphosphate in the cytoplasm. Nucleoside triphosphate pyrophosphorylase (ctp) (EC 3.6.1.8, 3.6.1.9, 3.6.1.65), no gene assigned. Rhea 27762, 27765; KEGG R00515; MetaNetX MNXR102053.
- ATP + DCMP => ADP + DCDP in the cytoplasm. Cytidylate kinase (dCMP) (EC 2.7.4.13, 2.7.4.25, 2.7.4.14), no gene assigned. Rhea 25094, 25096; KEGG R01665; MetaNetX MNXR97053.
- GTP + H2O => GMP + H+ + Diphosphate in the cytoplasm. Nucleoside triphosphate pyrophosphorylase (gtp) (EC 3.6.1.-, 3.6.1.9, 3.6.1.8), no gene assigned. Rhea 29392, 29391; KEGG R00426; MetaNetX MNXR102052.
- H2O + ITP => H+ + IMP + Diphosphate in the cytoplasm. Nucleoside triphosphate pyrophosphorylase (itp) (EC 3.6.1.-, 3.6.1.9, 3.6.1.8), no gene assigned. Rhea 29399, 29402; KEGG R00720; MetaNetX MNXR102056.
- ADP + Reduced thioredoxin => DADP + H2O + Oxidized thioredoxin in the cytoplasm. Ribonucleoside-diphosphate reductase (ADP) (EC 1.17.4.1), no gene assigned. KEGG R02017; MetaNetX MNXR104060.
- Reduced thioredoxin + UDP => DUDP + H2O + Oxidized thioredoxin in the cytoplasm. Ribonucleoside-diphosphate reductase (UDP) (EC 1.17.4.1), no gene assigned. KEGG R02018; MetaNetX MNXR104066.
- ADP + H2O => AMP + H+ + Phosphate in the cytoplasm. Nucleoside diphosphatase  ADP (EC 3.6.1.5, 3.6.1.9, 3.1.3.2, 3.6.1.53, 3.6.1.15), no gene assigned. KEGG R00122; MetaNetX MNXR96129.
- H2O + UDP => H+ + Phosphate + UMP in the cytoplasm. Nucleoside diphosphatase  UDP (EC 3.1.3.2, 3.6.1.6, 3.6.1.5, 3.6.1.9), no gene assigned. KEGG R00155; MetaNetX MNXR101931.
- GDP + H+ + Phosphoenolpyruvate => GTP + Pyruvate in the cytoplasm. Pyruvate kinase(3) (EC 2.7.1.40), no gene assigned. Rhea 30297, 30298; KEGG R00430; MetaNetX MNXR100460.
- GTP => 3',5'-Cyclic GMP + Diphosphate in the cytoplasm. Guanylate cyclase (EC 4.6.1.1, 4.6.1.2), encoded by NESG_00213 or NESG_00278. Rhea 13668, 13667; KEGG R00434; MetaNetX MNXR100463.